A KEGG organism pathway
Organism: Aminobacter sp. NyZ550 (Prokaryotes > Bacteria > Alphaproteobacteria > Aminobacter)
Genes are placed on KEGG's reference pathway by orthology. The organism may not use every step.
Only part of this genome's gene assignments is listed here.

[Reaction sequence 1 (genes listed for only part of it)]
1. Pyruvate => (S)-2-Acetolactate. (S)-2-Acetolactate + CO2 <=> 2 Pyruvate (R00226, EC 2.2.1.6). Catalysed by acetolactate synthase I/II/III large subunit: N7E70_003170; acetolactate synthase I/III small subunit: ilvN (N7E70_013505).
2. (S)-2-Acetolactate <=> 3-Hydroxy-3-methyl-2-oxobutanoic acid (R05071, EC 1.1.1.86). Catalysed by ketol-acid reductoisomerase: ilvC (N7E70_013615).
3. 3-Hydroxy-3-methyl-2-oxobutanoic acid <=> (R)-2,3-Dihydroxy-3-methylbutanoate. (R)-2,3-Dihydroxy-3-methylbutanoate + NADP+ <=> 3-Hydroxy-3-methyl-2-oxobutanoic acid + NADPH + H+ (R04440, EC 1.1.1.86). Catalysed by ketol-acid reductoisomerase: ilvC.
- Alternative to steps 2-3: (S)-2-Acetolactate => (R)-2,3-Dihydroxy-3-methylbutanoate. (R)-2,3-Dihydroxy-3-methylbutanoate + NADP+ <=> (S)-2-Acetolactate + NADPH + H+ (R04439, EC 1.1.1.86). Catalysed by ketol-acid reductoisomerase: ilvC.
4. (R)-2,3-Dihydroxy-3-methylbutanoate => 3-Methyl-2-oxobutanoic acid. (R)-2,3-Dihydroxy-3-methylbutanoate <=> 3-Methyl-2-oxobutanoic acid + H2O (R04441, EC 4.2.1.9). Catalysed by dihydroxy-acid dehydratase: ilvD (N7E70_002555).
5. 3-Methyl-2-oxobutanoic acid => L-Valine. Reaction R01214.
6. New starting compound: 2-Oxobutanoate => (S)-2-Aceto-2-hydroxybutanoate. Pyruvate + 2-Oxobutanoate <=> (S)-2-Aceto-2-hydroxybutanoate + CO2 (R08648, EC 2.2.1.6). Catalysed by acetolactate synthase I/II/III large subunit: N7E70_003170; acetolactate synthase I/III small subunit: ilvN.
7. (S)-2-Aceto-2-hydroxybutanoate <=> (R)-3-Hydroxy-3-methyl-2-oxopentanoate (R05069, EC 1.1.1.86). Catalysed by ketol-acid reductoisomerase: ilvC.
8. (R)-3-Hydroxy-3-methyl-2-oxopentanoate <=> (R)-2,3-Dihydroxy-3-methylpentanoate. (R)-2,3-Dihydroxy-3-methylpentanoate + NADP+ <=> (R)-3-Hydroxy-3-methyl-2-oxopentanoate + NADPH + H+ (R05068, EC 1.1.1.86). Catalysed by ketol-acid reductoisomerase: ilvC.
9. (R)-2,3-Dihydroxy-3-methylpentanoate => (S)-3-Methyl-2-oxopentanoic acid. (R)-2,3-Dihydroxy-3-methylpentanoate <=> (S)-3-Methyl-2-oxopentanoic acid + H2O (R05070, EC 4.2.1.9). Catalysed by dihydroxy-acid dehydratase: ilvD.
10. (S)-3-Methyl-2-oxopentanoic acid => L-Isoleucine. Reaction R02199.

[Reaction sequence 2]
1. 3-Methyl-2-oxobutanoic acid + Acetyl-CoA => alpha-Isopropylmalate. alpha-Isopropylmalate + CoA <=> Acetyl-CoA + 3-Methyl-2-oxobutanoic acid + H2O (R01213, EC 2.3.3.13). Catalysed by 2-isopropylmalate synthase: leuA (N7E70_011050), cimA (N7E70_022705).
2. alpha-Isopropylmalate <=> (2R,3S)-3-Isopropylmalate. alpha-Isopropylmalate <=> 2-Isopropylmaleate + H2O (R03968, EC 4.2.1.33). Catalysed by 3-isopropylmalate/(R)-2-methylmalate dehydratase large subunit: leuC (N7E70_004765); 3-isopropylmalate/(R)-2-methylmalate dehydratase small subunit: leuD (N7E70_004030). Then: (2R,3S)-3-Isopropylmalate <=> 2-Isopropylmaleate + H2O (R04001, EC 4.2.1.33). Catalysed by 3-isopropylmalate/(R)-2-methylmalate dehydratase large subunit: leuC; 3-isopropylmalate/(R)-2-methylmalate dehydratase small subunit: leuD.
3. (2R,3S)-3-Isopropylmalate => 4-Methyl-2-oxopentanoate. (2R,3S)-3-Isopropylmalate + NAD+ <=> (2S)-2-Isopropyl-3-oxosuccinate + NADH + H+ (R04426, EC 1.1.1.85). Catalysed by 3-isopropylmalate dehydrogenase: leuB (N7E70_004010). Then: 4-Methyl-2-oxopentanoate + CO2 <=> (2S)-2-Isopropyl-3-oxosuccinate (R01652). Non-enzymatic.

[Reaction sequence 3 (genes listed for only part of it)]
1. Pyruvate => (R)-2-Methylmalate. Reaction R07399.
2. (R)-2-Methylmalate => 2-Methylmaleate. (R)-2-Methylmalate <=> 2-Methylmaleate + H2O (R03896, EC 4.2.1.35). Catalysed by 3-isopropylmalate/(R)-2-methylmalate dehydratase large subunit: leuC; 3-isopropylmalate/(R)-2-methylmalate dehydratase small subunit: leuD.
3. 2-Methylmaleate => D-erythro-3-Methylmalate. 2-Methylmaleate + H2O <=> D-erythro-3-Methylmalate (R03898, EC 4.2.1.35). Catalysed by 3-isopropylmalate/(R)-2-methylmalate dehydratase large subunit: leuC; 3-isopropylmalate/(R)-2-methylmalate dehydratase small subunit: leuD.
4. D-erythro-3-Methylmalate => 2-Oxobutanoate. 2-Oxobutanoate + CO2 + NADH + H+ <=> D-erythro-3-Methylmalate + NAD+ (R00994, EC 1.1.1.85). Catalysed by 3-isopropylmalate dehydrogenase: leuB.

[Further reactions]
- 3-Methyl-2-oxobutanoic acid => L-Valine. L-Valine + H2O + NAD+ <=> 3-Methyl-2-oxobutanoic acid + Ammonia + NADH + H+ (R01434, EC 1.4.1.9). Catalysed by leucine dehydrogenase: N7E70_004815.
- (S)-3-Methyl-2-oxopentanoic acid => L-Isoleucine. L-Isoleucine + NAD+ + H2O <=> (S)-3-Methyl-2-oxopentanoic acid + Ammonia + NADH + H+ (R02196, EC 1.4.1.9). Catalysed by leucine dehydrogenase: N7E70_004815.
- L-Leucine <=> 4-Methyl-2-oxopentanoate. L-Leucine + H2O + NAD+ <=> 4-Methyl-2-oxopentanoate + Ammonia + NADH + H+ (R01088, EC 1.4.1.9). Catalysed by leucine dehydrogenase: N7E70_004815.

Name of this pathway: Valine, leucine and isoleucine biosynthesis - Aminobacter sp. NyZ550
KEGG pathway amio00290
Class: Metabolism > Amino acid metabolism

[Modules complete in this genome]
- Valine/isoleucine biosynthesis, pyruvate => valine / 2-oxobutanoate => isoleucine (M00019)
- Isoleucine biosynthesis, threonine => 2-oxobutanoate => isoleucine (M00570)
- Leucine biosynthesis, 2-oxoisovalerate => 2-oxoisocaproate (M00432)
